Glycine, serine, alanine, and threonine metabolism in Kocuria rhizophila DC2201
Subsystem of AGORA2 Kocuria rhizophila DC2201, a genome-scale metabolic model of Kocuria rhizophila DC2201, version 2.01. It holds 20 reactions and 27 genes.
Reactions are grouped by the subsystem they have in other AGORA2 strains.

- L-aspartate + ATP → 4-Phospho-L-aspartate + ADP in the cytoplasm. aspartate kinase, irreversible, encoded by 378753.5.271.peg.
- L-Aspartate 4-semialdehyde + NADP+ + phosphate ⇌ 4-Phospho-L-aspartate + H+ + NADPH in the cytoplasm. aspartate-semialdehyde dehydrogenase (EC 1.2.1.11), encoded by 378753.5.555_2.peg.
- Choline + NAD+ → betaine aldehyde + H+ + NADH in the cytoplasm. choline dehydrogenase (EC 1.1.1.-, 1.1.1.1), encoded by g.1142.peg.1088 or g.1142.peg.2222 or g.1142.peg.1346 or g.1142.peg.423 or g.1142.peg.1535 or g.1142.peg.768.
- betaine aldehyde + H2O + NAD+ → glycine betaine + 2 H+ + NADH in the cytoplasm. betaine-aldehyde dehydrogenase (EC 1.2.1.8), encoded by g.1142.peg.996.
- betaine aldehyde + H2O + NADP+ → glycine betaine + 2 H+ + NADPH in the cytoplasm. betaine-aldehyde dehydrogenase (EC 1.2.1.8), encoded by g.1142.peg.996.
- Choline + H2O + 2 O2 → glycine betaine + 2 Hydrogen peroxide + H+ in the cytoplasm. choline oxidase, encoded by g.1142.peg.839.
- L-homoserine + NAD+ ⇌ L-Aspartate 4-semialdehyde + H+ + NADH in the cytoplasm. homoserine dehydrogenase (NADH) (EC 1.1.1.3), encoded by 378753.5.934.peg.
- L-homoserine + NADP+ ⇌ L-Aspartate 4-semialdehyde + H+ + NADPH in the cytoplasm. homoserine dehydrogenase (NADPH) (EC 1.1.1.3), encoded by 378753.5.934.peg.
- ATP + L-homoserine → ADP + H+ + O-phosphonato-L-homoserine(2-) in the cytoplasm. homoserine kinase (EC 2.7.1.39), encoded by 378753.5.936_6.peg.
- H2O + O-phosphonato-L-homoserine(2-) → phosphate + L-threonine in the cytoplasm. Threonine Synthase (EC 4.2.3.1), encoded by 378753.5.935.peg.
- L-threonine → 2-Oxobutanoate + Ammonium in the cytoplasm. L-Threonine Deaminase (EC 4.3.1.19), encoded by 378753.5.1775_2.peg.
- 3-phosphonatooxypyruvate(3-) + L-glutamate → 2-Oxoglutarate + O-Phospho-L-serine in the cytoplasm. Phosphoserine Transaminase (EC 2.6.1.52), encoded by 378753.5.1833_2.peg.
- H2O + O-Phospho-L-serine → phosphate + L-serine in the cytoplasm. Phosphoserine Phosphatase (L-Serine) (EC 3.1.3.3), encoded by 378753.5.1232_4.peg or 378753.5.1864_4.peg.
- L-serine + 5,6,7,8-Tetrahydrofolate → Glycine + H2O + 5,10-Methylenetetrahydrofolate in the cytoplasm. glycine hydroxymethyltransferase, encoded by 378753.5.1803.peg.
- Glycine + H+ + Lipoylprotein → S-Aminomethyldihydrolipoylprotein + CO2 in the cytoplasm. glycine-cleavage complex (EC 1.4.4.2), encoded by g.1142.peg.1935.
- S-Aminomethyldihydrolipoylprotein + 5,6,7,8-Tetrahydrofolate → Dihydrolipolprotein + 5,10-Methylenetetrahydrofolate + Ammonium in the cytoplasm. glycine cleavage complex (EC 2.1.2.10), encoded by (g.1142.peg.230 and g.1142.peg.1007) or g.1142.peg.149.
- Dihydrolipolprotein + NAD+ → H+ + Lipoylprotein + NADH in the cytoplasm. glycine-cleavage complex (EC 1.8.1.4), encoded by g.1142.peg.491 or (g.1142.peg.230 and g.1142.peg.1935) or (unknown gene and g.1142.peg.230 and unknown gene).
- Pyruvate + L-serine ⇌ L-alanine + 3-hydroxypyruvate in the cytoplasm. serine-pyruvate aminotransferase (EC 2.6.1.51), encoded by g.1142.peg.1051 and g.1142.peg.1051.
- H2O + O2 + Sarcosine → formaldehyde + Glycine + Hydrogen peroxide in the cytoplasm. sarcosine oxidase (EC 1.5.3.1), encoded by g.1142.peg.1576 and g.1142.peg.1448.
- D-serine → Ammonium + Pyruvate in the cytoplasm. d_Serine deaminase (EC 4.3.1.18), encoded by g.1142.peg.1798.

Genes: 378753.5.555_2.peg, 378753.5.271.peg, g.1142.peg.996, g.1142.peg.1088, g.1142.peg.2222, g.1142.peg.1346, g.1142.peg.423, g.1142.peg.1535, g.1142.peg.768, g.1142.peg.839, g.1142.peg.1935, g.1142.peg.230, g.1142.peg.1007, g.1142.peg.149, g.1142.peg.491, 378753.5.1803.peg, 378753.5.934.peg, 378753.5.936_6.peg, 378753.5.1833_2.peg, 378753.5.1232_4.peg, 378753.5.1864_4.peg, g.1142.peg.1576, g.1142.peg.1448, g.1142.peg.1798, g.1142.peg.1051, 378753.5.1775_2.peg, 378753.5.935.peg